# Cardiolipin Biosynthesis CL(16:0/18:0/18:2(9Z,12Z)/16:0) (SMP0068580, PW069593)

Organism: Mus musculus
Category: Metabolic

## Reactions
1. NADH + Dihydroxyacetone phosphate + Hydrogen Ion => NAD + Glycerol 3-phosphate; catalyst: Glycerol-3-phosphate dehydrogenase [NAD(+)], cytoplasmic (Gpd1)
2. Palmityl-CoA + Glycerol 3-phosphate => Coenzyme A + LPA(16:0/0:0); catalyst: Glycerol-3-phosphate acyltransferase 1, mitochondrial (Gpam)
3. Stearoyl-CoA + LPA(16:0/0:0) => Coenzyme A + PA(16:0/18:0); catalyst: 1-acyl-sn-glycerol-3-phosphate acyltransferase epsilon (Agpat5)
4. Transport: PA(16:0/18:0) [Mitochondrial Outer Membrane] => PA(16:0/18:0) [Mitochondrial Inner Membrane]
5. Cytidine triphosphate + PA(16:0/18:0) => CDP-DG(16:0/18:0) + Pyrophosphate; catalyst: Phosphatidate cytidylyltransferase 2 (Cds2); EC 2.7.7.41
6. CDP-DG(16:0/18:0) + Glycerol 3-phosphate => Cytidine monophosphate + PGP(16:0/18:0); catalyst: CDP-diacylglycerol--glycerol-3-phosphate 3-phosphatidyltransferase, mitochondrial (Pgs1); EC 2.7.8.5
7. Water + PGP(16:0/18:0) => PG(16:0/18:0) + Phosphate; catalyst: Phosphatidylglycerophosphatase and protein-tyrosine phosphatase 1 (Ptpmt1)
8. CDP-DG(18:2(9Z,12Z)/16:0) + PG(16:0/18:0) => Cytidine monophosphate + CL(16:0/18:0/18:2(9Z,12Z)/16:0); catalyst: Cardiolipin synthase (CMP-forming) (Crls1)

## Linked pathways
Glycolysis via Dihydroxyacetone phosphate

## Proteins
Glycerol-3-phosphate acyltransferase 1, mitochondrial (Gpam, Q61586); Phosphatidylglycerophosphatase and protein-tyrosine phosphatase 1 (Ptpmt1, Q66GT5); CDP-diacylglycerol--glycerol-3-phosphate 3-phosphatidyltransferase, mitochondrial (Pgs1, Q8BHF7); Phosphatidate cytidylyltransferase 2 (Cds2, Q99L43); 1-acyl-sn-glycerol-3-phosphate acyltransferase epsilon (Agpat5, Q9D1E8); Cardiolipin synthase (CMP-forming) (Crls1, Q80ZM8); Glycerol-3-phosphate dehydrogenase [NAD(+)], cytoplasmic (Gpd1, P13707)

## Metabolites
CDP-DG(16:0/18:0); CDP-DG(18:2(9Z,12Z)/16:0); CL(16:0/18:0/18:2(9Z,12Z)/16:0); Coenzyme A; Cytidine monophosphate; Cytidine triphosphate; Dihydroxyacetone phosphate; Glycerol 3-phosphate; Hydrogen Ion; LPA(16:0/0:0); NAD; NADH; PA(16:0/18:0); PG(16:0/18:0); PGP(16:0/18:0); Palmityl-CoA; Phosphate; Pyrophosphate; Stearoyl-CoA; Water

## Description
Cardiolipin (CL) is an important component of the inner mitochondrial membrane where it constitutes about 20% of the total lipid composition. It is essential for the optimal function of numerous enzymes that are involved in mitochondrial energy metabolism (Wikipedia). Cardiolipin biosynthesis occurs mainly in the mitochondria, but there also exists an alternative synthesis route for CDP-diacylglycerol that takes place in the endoplasmic reticulum. This second route may supplement this pathway. All membrane-localized enzymes are coloured dark green in the image. First, dihydroxyacetone phosphate (or glycerone phosphate) from glycolysis is used by the cytosolic enzyme glycerol-3-phosphate dehydrogenase [NAD(+)] to synthesize sn-glycerol 3-phosphate. Second, the mitochondrial outer membrane enzyme glycerol-3-phosphate acyltransferase esterifies an acyl-group to the sn-1 position of sn-glycerol 3-phosphate to form 1-acyl-sn-glycerol 3-phosphate (lysophosphatidic acid or LPA). Third, the enzyme 1-acyl-sn-glycerol-3-phosphate acyltransferase converts LPA into phosphatidic acid (PA or 1,2-diacyl-sn-glycerol 3-phosphate) by esterifying an acyl-group to the sn-2 position of the glycerol backbone. PA is then transferred to the inner mitochondrial membrane to continue cardiolipin synthesis. Fourth, magnesium-dependent phosphatidate cytidylyltransferase catalyzes the conversion of PA into CDP-diacylglycerol. Fifth, CDP-diacylglycerol--glycerol-3-phosphate 3-phosphatidyltransferase synthesizes phosphatidylglycerophosphate (PGP). Sixth, phosphatidylglycerophosphatase and protein-tyrosine phosphatase dephosphorylates PGP to form phosphatidylglycerol (PG). Last, cardiolipin synthase catalyzes the synthesis of cardiolipin by transferring a phosphatidyl group from a second CDP-diacylglycerol to PG. It requires a divalent metal cation cofactor.